Pathway: Oxidative phosphorylation - Streptomyces sp. SM17
KEGG pathway stsm00190
Organism: Streptomyces sp. SM17 (Prokaryotes > Bacteria > Actinomycetota > Streptomyces)
Projected from a reference pathway through KEGG orthologs, so not all of it need apply to this organism.
Only part of this genome's gene assignments is listed here.
Class: Metabolism > Energy metabolism

## Reactions
* Ubiquinone + NADH + H+ => Ubiquinol + NAD+. Ubiquinone + NADH + H+ + 4 H+ <=> Ubiquinol + NAD+ + 4 H+ (R11945, EC 7.1.1.2). Catalysed by NADH-quinone oxidoreductase subunit G: B9S66_11660.

## Other genes on the map
* atpE (B9S66_22450): F-type H+-transporting ATPase subunit c [K02110]
* atpD (B9S66_22475): F-type H+/Na+-transporting ATPase subunit beta [K02112; EC 7.1.2.2, 7.2.2.1]
* ctaD (B9S66_06205): cytochrome c oxidase subunit I [K02274; EC 7.1.1.9]
* ctaD (B9S66_25625): cytochrome c oxidase subunit I [K02274; EC 7.1.1.9]
* coxB (B9S66_06210): cytochrome c oxidase subunit II [K02275; EC 7.1.1.9]

## Modules complete in this genome
* NADH:quinone oxidoreductase, prokaryotes (M00144)
* Cytochrome c oxidase, prokaryotes (M00155)
* F-type ATPase, prokaryotes and chloroplasts (M00157)
